KBase model GCF_000828835.1: Alternate Carbon Metabolism
Organism: Thioploca ingrica
4 reactions and 4 genes.
The model file names no subsystems; reactions are grouped by the subsystem or pathway that their identifiers have in BiGG, VMH, KEGG or MetaCyc, so a group may be only a fragment of its pathway.

1. Glycolate oxidase (rxn08655_c0)
   Glycolate + Ubiquinone-8 ⇌ Glyoxalate + Ubiquinol-8  (cytosol)
   Genes: THII_RS08425 and THII_RS13705 and THII_RS04860

2. Glycolate oxidase (rxn08656_c0)
   Glycolate + Menaquinone 8 → Glyoxalate + Menaquinol 8  (cytosol)
   Genes: THII_RS08425 and THII_RS13705 and THII_RS04860

3. Glycolate oxidase (rxn08657_c0)
   Glycolate + 2-Demethylmenaquinone 8 → Glyoxalate + 2-Demethylmenaquinol 8  (cytosol)
   Genes: THII_RS04860 and THII_RS13705 and THII_RS08425

4. Amylomaltase (maltohexaose) (rxn08129_c0), EC 2.4.1.25
   Maltose + Maltohexaose ⇌ D-Glucose + Maltoheptaose  (cytosol)
   Genes: THII_RS07070

Genes: THII_RS08425, THII_RS13705, THII_RS04860, THII_RS07070